One subsystem of Path2Models BMID000000140461, a genome-scale metabolic model of Kangiella koreensis (strain DSM 16069 / KCTC 12182 / SW-125): 1 reaction and 2 genes.
The model assigns no subsystems; reactions are grouped by the KEGG pathway of their KEGG reaction, so a group may be only a fragment of its pathway. Arrows are two-way because the pipeline did not curate directions.

reaction | equation | compartment | EC | gene rule | PMID
S-Adenosyl-L-methionine:caffeoyl-CoA 3-O-methyltransferase | H(+) + S-adenosyl-L-homocysteine + feruloyl-CoA <=> S-adenosyl-L-methionine + caffeoyl-CoA | intracellular | 2.1.1.104 | Kkor_1027 or MetaCyc_GHCO_1048_MONOMER | -

Genes: Kkor_1027, MetaCyc_GHCO_1048_MONOMER

Subsystem: Flavonoid biosynthesis